Thermotoga maritima MSB8_GCF_000008545.1.seed (wupeng1998/PEAR): Propanoate metabolism
Organism: Thermotoga maritima MSB8
4 reactions and 8 genes.
The model file names no subsystems; reactions are grouped by the subsystem or pathway that their identifiers have in BiGG, VMH, KEGG or MetaCyc, so a group may be only a fragment of its pathway.

- H+ + D-methylmalonyl-CoA → CO2 + Propionyl-CoA in the cytosol. (S)-methylmalonyl-CoA carboxy-lyase (propanoyl-CoA-forming) (EC 4.1.1.41, 4.1.1.94, 7.2.4.3), encoded by WP_004081020.1 or WP_004080712.1.
- Glycerone-phosphate → Phosphate + 2-Oxopropanal in the cytosol. glycerone-phosphate phosphate-lyase (methylglyoxal-forming) (EC 4.2.3.3), encoded by WP_004080162.1.
- NADPH + H+ + 2-Oxopropanal ⇌ NADP + Acetol in the cytosol. aldose reductase (methylglyoxal) (EC 1.1.1.-), encoded by WP_004080839.1.
- CoA + 2-Oxobutyrate + 2 Oxidizedferredoxin → CO2 + H+ + Propionyl-CoA + 2 Reducedferredoxin in the cytosol. 2-oxobutanoate:ferredoxin 2-oxidoreductase (CoA-propanoylating) (EC 1.2.7.1, 1.2.7.2), encoded by WP_004082456.1 or WP_004082462.1 or WP_004082458.1 or WP_004082460.1.